Shewanella_pealeana_ATCC_700345_SEED_model (yw595/SEED): Methylcitrate cycle
Organism: Shewanella pealeana ATCC 700345
6 reactions and 5 genes.

1. (2S,3R)-3-Hydroxybutane-1,2,3-tricarboxylate hydro-lyase, EC 4.2.1.99
   Methylisocitrate <-> H2O + cis-2-Methylaconitate  (cytosol)
   Genes: peg.436

2. 2-Hydroxybutane-1,2,3-tricarboxylate hydro-lyase, EC 4.2.1.79
   2-Methylcitrate <-> H2O + cis-2-Methylaconitate  (cytosol)
   Genes: peg.2421

3. Propanoate:CoA ligase (AMP-forming), EC 6.2.1.1
   PPi + Propionyladenylate -> ATP + H+ + Propionate  (cytosol)
   Genes: peg.2672

4. (2S,3R)-3-Hydroxybutane-1,2,3-tricarboxylate pyruvate-lyase, EC 4.1.3.30
   Methylisocitrate <-> Pyruvate + Succinate  (cytosol)
   Genes: peg.2423

5. Propinol adenylate:CoA ligase (AMP-forming), EC 6.2.1.1
   CoA + Propionyladenylate -> AMP + Propionyl-CoA  (cytosol)
   Genes: peg.2672

6. 2-Methylcitrate oxaloacetate-lyase, EC 4.1.3.31
   H2O + Oxaloacetate + Propionyl-CoA -> CoA + H+ + 2-Methylcitrate  (cytosol)
   Genes: peg.2422

Genes: peg.436, peg.2672, peg.2423, peg.2421, peg.2422